Glycolysis / Gluconeogenesis in Helicobacter pylori Shi112
Subsystem of 1163740.3 (emmamglass/PATHGENN), a genome-scale metabolic model of Helicobacter pylori Shi112. It holds 16 reactions and 21 genes.
The model file names no subsystems; reactions are grouped by the subsystem or pathway that their identifiers have in BiGG, VMH, KEGG or MetaCyc, so a group may be only a fragment of its pathway.
Gene identifiers with a prefix, such as hhp:HPSH112_06380, appear to be sequence matches in KEGG and can belong to other species.

1. Phosphoglucomutase, EC 5.4.2.2, 5.4.2.5
   Glucose-1-phosphate ⇌ D-glucose-6-phosphate  (cytosol)
   Genes: hhp:HPSH112_06380 or stur:STURON_00823

2. Glucose-6-Phosphate Isomerase, EC 5.1.3.15, 5.3.1.9
   D-glucose-6-phosphate ⇌ beta-D-Glucose 6-phosphate  (cytosol)
   Genes: hhp:HPSH112_05800

3. Glucokinase, EC 2.7.1.1, 2.7.1.2
   beta-D-Glucose + ATP ⇌ beta-D-Glucose 6-phosphate + ADP + H+  (cytosol)
   Genes: hhp:HPSH112_05455

4. Glucose-6-Phosphate Isomerase, EC 5.3.1.9
   beta-D-Glucose 6-phosphate ⇌ D-fructose-6-phosphate  (cytosol)
   Genes: hhp:HPSH112_05800

5. pyruvate synthase, EC 1.2.7.-, 1.2.7.1
   Pyruvate + CoA + 2 Oxidizedferredoxin ⇌ CO2 + Acetyl-CoA + H+ + 2 Reducedferredoxin  (cytosol)
   Genes: hps:HPSH_05695 or hhp:HPSH112_05490 or hhp:HPSH112_04070 or hhp:HPSH112_05495 or hhp:HPSH112_04075 or hhp:HPSH112_05500

6. 1,6-Diphosphofructose aldolase, EC 4.1.2.13
   1,6-di-O-phosphonato-beta-D-fructofuranose ⇌ Glycerone-phosphate + Glyceraldehyde3-phosphate  (cytosol)
   Genes: hhp:HPSH112_00860

7. Triosephosphate Isomerase, EC 5.3.1.1
   Glyceraldehyde3-phosphate ⇌ Glycerone-phosphate  (cytosol)
   Genes: hhp:HPSH112_00955

8. 3-phosphoglyceraldehyde dehydrogenase, EC 1.2.1.12, 1.2.1.59
   Glyceraldehyde3-phosphate + NAD + Phosphate ⇌ 1,3-Bisphospho-D-glycerate + NADH + H+  (cytosol)
   Genes: hhp:HPSH112_06750 or hhp:HPSH112_04785

9. 3-PGK, EC 2.7.2.3
   ATP + 3-Phosphoglycerate ⇌ ADP + 1,3-Bisphospho-D-glycerate  (cytosol)
   Genes: hhp:HPSH112_06745

10. ALCOHOL-DEHYDROG-RXN, EC 1.1.1.1, 1.1.1.71
   Ethanol + NAD ⇌ NADH + H+ + Acetaldehyde  (cytosol)
   Genes: hya:HY04AAS1_1631

11. D-fructose 1,6-diphosphatase, EC 3.1.3.11
   H2O + 1,6-di-O-phosphonato-beta-D-fructofuranose ⇌ 6-O-phosphonato-beta-D-fructofuranose + Phosphate  (cytosol)
   Genes: hhp:HPSH112_07860

12. RXN-6182, EC 5.3.1.9
   6-O-phosphonato-alpha-D-glucopyranose ⇌ 6-O-phosphonato-beta-D-fructofuranose  (cytosol)
   Genes: hhp:HPSH112_05800

13. Acetyl-Coa Synthetase, EC 6.2.1.1
   ATP + CoA + Acetate → PPi + AMP + Acetyl-CoA + H+  (cytosol)
   Genes: hhp:HPSH112_02285 or lok:Loa_02491

14. ATP:alpha-D-glucose 6-phosphotransferase, EC 2.7.1.1, 2.7.1.2
   ALPHA-D-GLUCOSE + ATP ⇌ 6-O-phosphonato-alpha-D-glucopyranose + ADP + H+  (cytosol)
   Genes: hhp:HPSH112_05455

15. 2-Phospho-D-glycerate 2,3-phosphomutase, EC 5.4.2.1, 5.4.2.11, 5.4.2.12
   3-Phosphoglycerate ⇌ 2-Phospho-D-glycerate  (cytosol)
   Genes: hhp:HPSH112_05055

16. 14-3-2-protein, EC 4.2.1.11
   2-Phospho-D-glycerate ⇌ H2O + Phosphoenolpyruvate  (cytosol)
   Genes: hhp:HPSH112_00755

Genes: hhp:HPSH112_06380, stur:STURON_00823, hhp:HPSH112_06750, hhp:HPSH112_04785, hps:HPSH_05695, hhp:HPSH112_05490, hhp:HPSH112_04070, hhp:HPSH112_05495, hhp:HPSH112_04075, hhp:HPSH112_05500, hhp:HPSH112_00955, hhp:HPSH112_00860, hya:HY04AAS1_1631, hhp:HPSH112_07860, hhp:HPSH112_02285, lok:Loa_02491, hhp:HPSH112_05455, hhp:HPSH112_00755, hhp:HPSH112_05800, hhp:HPSH112_06745, hhp:HPSH112_05055